Riboflavin metabolism in Treponema denticola (strain ATCC 35405 / CIP 103919 / DSM 14222)
Subsystem of Path2Models BMID000000141003, a genome-scale metabolic model of Treponema denticola (strain ATCC 35405 / CIP 103919 / DSM 14222). It holds 3 reactions and 1 gene.
The model assigns no subsystems; reactions are grouped by the KEGG pathway of their KEGG reaction, so a group may be only a fragment of its pathway. Arrows are two-way because the pipeline did not curate directions.

reaction | equation | compartment | EC | gene rule | PMID
ATP:FMN adenylyltransferase | H(+) + ATP + flavin mononucleotide ⇌ diphosphate(3-) + FAD | intracellular | 2.7.7.2 | TDE_RS00370 | -
ATP:riboflavin 5'-phosphotransferase | H(+) + flavin mononucleotide + ADP ⇌ riboflavin + ATP | intracellular | 2.7.1.26 | TDE_RS00370 | -
CTP:riboflavin 5'-phosphotransferase | H(+) + CDP + flavin mononucleotide ⇌ riboflavin + CTP(3-) | intracellular | 2.7.1.161 | TDE_RS00370 | -